Reactions with no subsystem in Escherichia coli C844 97
Subsystem of AGORA2 Escherichia coli C844 97, a genome-scale metabolic model of Escherichia coli C844 97, version 2.01. It holds 41 reactions and 19 genes.

1. ATP synthase (four protons for one ATP), periplasmatic (ATPS4pp)
   ADP [cytosol] + 4 H+ [periplasm] + phosphate [cytosol] -> ATP [cytosol] + H2O [cytosol] + 3 H+ [cytosol]

2. cytochrome oxidase bd (ubiquinol-8: 2 protons), periplasmatic (CYTBDpp)
   2 H+ [cytosol] + 0.5 O2 [cytosol] + Ubiquinol-8 [cytosol] -> H2O [cytosol] + 2 H+ [periplasm] + Ubiquinone-8 [cytosol]

3. formate dehydrogenase (quinone-8: 2 protons), periplasmatic (FDH2pp)
   Formate [cytosol] + 3 H+ [cytosol] + Ubiquinone-8 [cytosol] -> CO2 [cytosol] + 2 H+ [periplasm] + Ubiquinol-8 [cytosol]

4. FMNH2-dependent monooxygenase (FDMO), EC 1.14.14.5
   Reduced FMN + Isethionic acid + O2 -> FMN + glycolaldehyde + H2O + H+ + Sulfite  (cytosol)
   Genes: ECC84497_RS12755 or WP_000055963.1
   MetaNetX MNXR82815

5. FMNH2-dependent monooxygenase (methanesulfonate) (FDMO2), EC 1.14.14.34, 1.14.14.5, 1.14.14.
   Reduced FMN + methanesulfonate + O2 -> formaldehyde + FMN + H2O + H+ + Sulfite  (cytosol)
   Genes: ECC84497_RS12755 or WP_000055963.1
   MetaNetX MNXR82816

6. FMNH2-dependent monooxygenase (ethanesulfonate) (FDMO3)
   ethanesulfonate + Reduced FMN + O2 -> Acetaldehyde + FMN + H2O + H+ + Sulfite  (cytosol)
   Genes: WP_000055963.1 or ECC84497_RS12755
   MetaNetX MNXR82817

7. FMNH2-dependent monooxygenase (butanesulfonate) (FDMO4), EC 1.14.14.5
   butanesulfonate + Reduced FMN + O2 -> Butanal + FMN + H2O + H+ + Sulfite  (cytosol)
   Genes: WP_000055963.1 or ECC84497_RS12755
   MetaNetX MNXR82818

8. FMN-dependent monooxygenase (hexanesulfonate) (FDMO5)
   Reduced FMN + hexanesulfonate + O2 -> FMN + H2O + H+ + hexanal + Sulfite  (cytosol)
   Genes: ECC84497_RS12755 or WP_000055963.1
   MetaNetX MNXR94327

9. FMNH2-dependent monooxygenase (sulfoacetate) (FDMO6)
   Reduced FMN + O2 + sulfoacetate -> FMN + glyoxylate + H2O + H+ + Sulfite  (cytosol)
   Genes: ECC84497_RS12755 or WP_000055963.1
   MetaNetX MNXR82820

10. Fe2 NAD oxidoreductase (FE2DH)
   2 Fe2+ + H+ + NAD+ <-> 2 Fe3+ + NADH  (cytosol)
   Genes: ECC84497_RS04455
   MetaNetX MNXR7459

11. bio1
   0.0030965 10-Formyltetrahydrofolate + 0.0030965 2-Demethylmenaquinone 8 + 0.0030965 5-Methyltetrahydrofolate + 0.0030965 acyl carrier protein + 0.025011 Peptidoglycan polymer (n subunits) + 0.0030965 Adenosylcobalamin + 0.42793 L-alanine + 0.0030965 S-Adenosyl-L-methionine + 0.2467 L-arginine + 0.20083 L-asparagine + 0.20083 L-aspartate + 40.1102 ATP + 0.0030965 calcium(2+) + 0.0030965 Chloride + 0.010648 cardiolipin (tetraoctadecanoyl, n-C18:0) + 0.010648 cardiolipin (14-methyl-hexadecanoyl, anteiso-C17) + 0.010648 cardiolipin (15-methyl-hexadecanoyl, iso-C17) + 0.0030965 CoA + 0.0030965 Co2+ + 0.025011 core oligosaccharide lipid A + 0.084104 CTP + 0.0030965 Cu2+ + 0.076147 L-cysteine + 0.015828 dATP + 0.016213 dCTP + 0.016213 dGTP + DNA replication + 0.02504 dTDP-L-rhamnose + 0.015828 dTTP + 0.0030965 FAD + 0.0030965 Fe2+ + 0.0030965 Fe3+ + 0.21909 L-glutamine + 0.21909 L-glutamate + 0.50987 Glycine + 0.0030965 Reduced glutathione + 0.13541 GTP + 35.5403 H2O + 0.079264 L-histidine + 0.2418 L-isoleucine + 0.0030965 potassium + 0.02504 KDO(2)-lipid IV(A) with laurate + 0.37539 L-leucine + 0.28544 L-lysine + 0.1278 L-methionine + 0.0030965 magnesium + 0.0030965 Mn2+ + 0.0030965 Menaquinone 8 + 0.0030965 NAD+ + 0.0030965 NADP+ + 0.010648 phosphatidylethanolamine (dioctadecanoyl, n-C18:0) + 0.010648 Phosphatidylethanolamine (14-methyl-hexadecanoyl, anteiso-C17) + 0.010648 Phosphatidylethanolamine (15-methyl-hexadecanoyl, iso-C17) + 0.010648 Phosphatidylglycerol (dioctadecanoyl, n-C18:0) + 0.010648 Phosphatidylglycerol (14-methyl-hexadecanoyl, anteiso-C17) + 0.010648 Phosphatidylglycerol (15-methyl-hexadecanoyl, iso-C17) + 0.15452 L-phenylalanine + 0.0030965 Protoheme + 0.18435 L-proline + Protein biosynthesis + 0.0030965 Putrescine + 0.0030965 Pyridoxal 5-phosphate + 0.0030965 Ubiquinone-8 + 0.0030965 Riboflavin + RNA transcription + 0.17946 L-serine + 0.0030965 Siroheme + 0.0030965 sulfate + 0.0030965 Spermidine + 0.0030965 5,6,7,8-Tetrahydrofolate + 0.0030965 Thiamine diphosphate + 0.21107 L-threonine + 0.047202 L-tryptophan + 0.12068 L-tyrosine + 0.025011 Undecaprenyl diphosphate + 0.090832 UTP + 0.35223 L-valine + 0.0030965 Zinc -> 0.025011 Peptidoglycan polymer (n-1 subunits) + 40 ADP + 0.0030965 apoprotein + Produced biomass + 0.0030965 Cobinamide + 0.0030965 5,6-Dimethylbenzimidazole + 40 H+ + 39.9969 phosphate + 0.4846 Diphosphate  (cytosol)

12. flavin reductase (NAD) (FLVRx), EC 1.5.1.36, 1.5.1.41
   H+ + NADH + Riboflavin -> NAD+ + Reduced riboflavin  (cytosol)
   Genes: ECC84497_RS11170
   MetaNetX MNXR82867

13. frdo (FRDO), EC 1.18.1.2
   Reduced ferredoxin + NADP+ -> Oxidized ferredoxin + H+ + NADPH  (cytosol)
   Genes: WP_000796341.1 or ECC84497_RS22260

14. hydrogen:ferredoxin oxidoreductase (HYD4), EC 1.12.7.2
   Reduced ferredoxin -> Oxidized ferredoxin + Hydrogen  (cytosol)

15. hydrogenase (ubiquinone-8: 2 protons), periplasmatic (HYD1pp)
   Hydrogen [cytosol] + 2 H+ [cytosol] + Ubiquinone-8 [cytosol] -> 2 H+ [periplasm] + Ubiquinol-8 [cytosol]

16. Hydrogenase (menaquinone8: 2 protons), periplasmatic (HYD2pp)
   Hydrogen [cytosol] + 2 H+ [cytosol] + Menaquinone 8 [cytosol] -> 2 H+ [periplasm] + Menaquinol 8 [cytosol]

17. Cytochrome oxidase, proton pump (Menaquinol), periplasmatic (CYOmqpp)
   4 H+ [cytosol] + Menaquinol 8 [cytosol] + 0.5 O2 [cytosol] -> H2O [cytosol] + 4 H+ [periplasm] + Menaquinone 8 [cytosol]

18. NADH dehydrogenase (menaquinone-8 & 0 protons) (NADH10), EC 1.6.5.3
   H+ + Menaquinone 8 + NADH -> Menaquinol 8 + NAD+  (cytosol)
   Genes: WP_001295966.1 or ECC84497_RS05660
   MetaNetX MNXR83428

19. cytochrome oxidase bd (menaquinol-8: 2 protons), periplasmatic (CYTBD2pp)
   2 H+ [cytosol] + Menaquinol 8 [cytosol] + 0.5 O2 [cytosol] -> H2O [cytosol] + 2 H+ [periplasm] + Menaquinone 8 [cytosol]

20. Dimethyl sulfoxide reductase (Menaquinol 8) (DMSOR1), EC 1.8.5.3
   Dimethyl sulfoxide + Menaquinol 8 -> Dimethyl sulfide + H2O + Menaquinone 8  (cytosol)
   Genes: ECC84497_RS12945 and ECC84497_RS12950 and ECC84497_RS12940
   MetaNetX MNXR26703

21. Dimethyl sulfoxide reductase (Menaquinol), periplasmatic (DMSORmqpp)
   Dimethyl sulfoxide [periplasm] + Menaquinol 8 [cytosol] -> Dimethyl sulfide [periplasm] + H2O [periplasm] + Menaquinone 8 [cytosol]

22. Ammonia-forming cytochrome c nitrite reductase, periplasmic (Menaquinol), periplasmatic (NO2rPmqpp)
   2 H+ [periplasm] + 3 Menaquinol 8 [cytosol] + Nitrite [periplasm] -> 2 H2O [periplasm] + 3 Menaquinone 8 [cytosol] + Ammonium [periplasm]

23. Nitrate reductase (Menaquinol-8), periplasmatic (NO3R2pp)
   2 H+ [cytosol] + Menaquinol 8 [cytosol] + Nitrate [cytosol] -> H2O [cytosol] + 2 H+ [periplasm] + Menaquinone 8 [cytosol] + Nitrite [cytosol]

24. nitrite Reductase (NADH) (NTRIR2x), EC 1.7.1.15
   5 H+ + 3 NADH + Nitrite -> 2 H2O + 3 NAD+ + Ammonium  (cytosol)
   Genes: 1126932.3.3295_50.peg
   MetaNetX MNXR83471

25. Nitrite reductase (NADP) (NTRIR2y), EC 1.7.1.4
   5 H+ + 3 NADPH + Nitrite -> 2 H2O + 3 NADP+ + Ammonium  (cytosol)
   Genes: 1126932.3.3295_50.peg
   MetaNetX MNXR83472

26. Cytochrome c nitrite reductase (NTRIR5), EC 1.7.2.2
   6 Ferricytochrome c + 2 H2O + Ammonium <-> 6 Ferrocytochrome C + 8 H+ + Nitrite  (cytosol)
   Genes: ECC84497_RS24605 or ECC84497_RS18440
   MetaNetX MNXR93873

27. Respiratory nitrate reductase, periplasmic (Menaquinol), periplasmatic (NO3rPmqpp)
   Menaquinol 8 [cytosol] + Nitrate [periplasm] -> H2O [periplasm] + Menaquinone 8 [cytosol] + Nitrite [periplasm]

28. Ammonia-forming cytochrome c nitrite reductase, periplasmic (Ubiquinol), periplasmatic (NO2rPuqpp)
   2 H+ [periplasm] + Nitrite [periplasm] + 3 Ubiquinol-8 [cytosol] -> 2 H2O [periplasm] + Ammonium [periplasm] + 3 Ubiquinone-8 [cytosol]

29. Trimethylamine N-oxide reductase (menaquinol 8) (TMAOR1), EC 1.6.6.9
   H+ + Menaquinol 8 + Trimethylamine N-oxide -> H2O + Menaquinone 8 + trimethylamine  (cytosol)
   Genes: ECC84497_RS12940 and ECC84497_RS12945 and ECC84497_RS12950
   MetaNetX MNXR26708

30. Trimethylamine N-oxide reductase menaquinol 8 (extracellular) irreversible, periplasmatic (TMAOR1epp)
   H+ [periplasm] + Menaquinol 8 [cytosol] + Trimethylamine N-oxide [periplasm] -> H2O [periplasm] + Menaquinone 8 [cytosol] + trimethylamine [periplasm]

31. Trimethylamine N-oxide reductase demethylmenaquinol 8 (extracellular), periplasmatic (TMAOR2epp)
   2-Demethylmenaquinol 8 [cytosol] + H+ [periplasm] + Trimethylamine N-oxide [periplasm] <-> 2-Demethylmenaquinone 8 [cytosol] + H2O [periplasm] + trimethylamine [periplasm]

32. Hydrogenase (Demethylmenaquinone-8: 2 protons) (HYD3), EC 1.12.99.6
   2-Demethylmenaquinone 8 + Hydrogen -> 2-Demethylmenaquinol 8  (cytosol)
   Genes: (ECC84497_RS21240 or ECC84497_RS03480) and (ECC84497_RS21245 or ECC84497_RS03495)
   MetaNetX MNXR69268

33. Dimethyl sulfoxide reductase (Demethylmenaquinol 8) (DMSOR2), EC 1.8.5.3
   2-Demethylmenaquinol 8 + Dimethyl sulfoxide -> 2-Demethylmenaquinone 8 + Dimethyl sulfide + H2O  (cytosol)
   Genes: ECC84497_RS12945 and ECC84497_RS12950 and ECC84497_RS12940
   MetaNetX MNXR26772

34. NADH dehydrogenase (demethylmenaquinone-8 & 0 protons) (NADH9), EC 1.6.5.3
   2-Demethylmenaquinone 8 + H+ + NADH -> 2-Demethylmenaquinol 8 + NAD+  (cytosol)
   Genes: WP_001295966.1 or ECC84497_RS05660
   MetaNetX MNXR26765

35. Dimethyl sulfoxide reductase (2-demethylmenaquinone), periplasmatic (DMSORdmqpp)
   2-Demethylmenaquinol 8 [cytosol] + Dimethyl sulfoxide [periplasm] -> 2-Demethylmenaquinone 8 [cytosol] + Dimethyl sulfide [periplasm] + H2O [periplasm]

36. Trimethylamine N-oxide reductase (demethylmenaquinol 8) (TMAOR2), EC 1.6.6.9
   2-Demethylmenaquinol 8 + H+ + Trimethylamine N-oxide -> 2-Demethylmenaquinone 8 + H2O + trimethylamine  (cytosol)
   Genes: ECC84497_RS12940 and ECC84497_RS12950 and ECC84497_RS12945
   MetaNetX MNXR26771

37. NADH dehydrogenase (ubiquinone-8 ) (NADH5), EC 1.6.5.3
   H+ + NADH + Ubiquinone-8 -> NAD+ + Ubiquinol-8  (cytosol)
   Genes: WP_001295966.1 or ECC84497_RS05660
   MetaNetX MNXR83430

38. NADH dehydrogenase (ubiquinone-8 & 3.5 protons), periplasmatic (NADH6pp)
   4.5 H+ [cytosol] + NADH [cytosol] + Ubiquinone-8 [cytosol] -> 3.5 H+ [periplasm] + NAD+ [cytosol] + Ubiquinol-8 [cytosol]

39. Nitrate reductase (Ubiquinol-8), periplasmatic (NO3R1pp)
   2 H+ [cytosol] + Nitrate [cytosol] + Ubiquinol-8 [cytosol] -> H2O [cytosol] + 2 H+ [periplasm] + Nitrite [cytosol] + Ubiquinone-8 [cytosol]

40. Respiratory nitrate reductase, periplasmic (Ubiquinol), periplasmatic (NO3rPuqpp)
   Nitrate [periplasm] + Ubiquinol-8 [cytosol] -> H2O [periplasm] + Nitrite [periplasm] + Ubiquinone-8 [cytosol]

41. sn-glycerol 3-phosphate:quinone oxidoreductase (SNG3PQOR)
   Glycerol 3-phosphate + Chinone <-> Dihydroxyacetone phosphate + Hydroquinone  (cytosol)
   Genes: WP_000448168.1

Genes: ECC84497_RS12945, ECC84497_RS12950, ECC84497_RS12940, ECC84497_RS12755, WP_000055963.1, ECC84497_RS04455, ECC84497_RS11170, WP_000796341.1, ECC84497_RS22260, ECC84497_RS21240, ECC84497_RS03480, ECC84497_RS21245, ECC84497_RS03495, WP_001295966.1, ECC84497_RS05660, 1126932.3.3295_50.peg, ECC84497_RS24605, ECC84497_RS18440, WP_000448168.1